AGORA2 Staphylococcus aureus subsp aureus CGS01: Squalene and cholesterol synthesis
Organism: Staphylococcus aureus subsp aureus CGS01
5 reactions and 6 genes.

1. Hydroxymethylglutaryl CoA synthase (HMGCOAS), EC 2.3.3.10
   Coenzyme A + proton + Hydroxymethylglutaryl-CoA <-> Acetoacetyl-CoA + Acetyl-CoA + Water  (cytosol)
   Genes: CGSSA01_RS15780 or CGSSA01_RS23925

2. Mevalonate Kinase (ATP) Cytosol (MEVK1c)
   ATP + (R)-mevalonate -> (R)-5-phosphonatomevalonate(3-) + ADP + proton  (cytosol)
   Genes: CGSSA01_RS26690

3. Phosphomevalonate Kinase, Cytosol (PMEVKc)
   (R)-5-phosphonatomevalonate(3-) + ATP -> (R)-5-Diphosphomevalonate + ADP  (cytosol)
   Genes: CGSSA01_RS26700

4. Diphosphomevalonate Decarboxylase, Cytosol (DPMVDc)
   (R)-5-Diphosphomevalonate + ATP -> ADP + Carbon dioxide + Isopentenyl diphosphate + hydrogenphosphate  (cytosol)
   Genes: CGSSA01_RS26695

5. Isopentenyl-Diphosphate D-Isomerase (IPDDI), EC 5.3.3.2
   Isopentenyl diphosphate <-> Dimethylallyl diphosphate  (cytosol)
   Genes: CGSSA01_RS18440